filtered-Reactions.tbl (DriesClose/Validation-PaRMMoSaHN): TCA cycle V (2-oxoglutarate synthase)
Organism: an organism or community that the file does not name
14 reactions and 2 genes.

1. citrate hydroxymutase (rxn00973_c0), EC 4.2.1.3, 4.2.1.4
   Citrate ⇌ Isocitrate  (cytosol)
   Genes: MAHDIM_03775

2. Isocitrate:NADP+ oxidoreductase (decarboxylating) (rxn00198_c0), EC 1.1.1.42
   NADP + Isocitrate → CO2 + 2-Oxoglutarate + NADPH  (cytosol)
   Genes: MAHDIM_03780

3. Isocitrate:NADP+ oxidoreductase (decarboxylating) (rxn01387_c0), EC 1.1.1.42
   NADP + Isocitrate ⇌ H+ + NADPH + Oxalosuccinate  (cytosol)
   Genes: MAHDIM_03780

4. oxalosuccinate carboxy-lyase (2-oxoglutarate-forming) (rxn00199_c0), EC 1.1.1.42
   H+ + Oxalosuccinate → CO2 + 2-Oxoglutarate  (cytosol)
   Genes: MAHDIM_03780

5. Isocitrate:NADP+ oxidoreductase (rxn15278_c0), EC 1.1.1.42
   NADP + D-threo-Isocitric acid ⇌ H+ + NADPH + Oxalosuccinate  (cytosol)
   Genes: MAHDIM_03780

6. Isocitrate:NADP+ oxidoreductase (rxn15279_c0), EC 1.1.1.42
   NADP + D-erythro-Isocitric acid ⇌ H+ + NADPH + Oxalosuccinate  (cytosol)
   Genes: MAHDIM_03780

7. isocitrate hydro-lyase (cis-aconitate-forming) (rxn01388_c0), EC 4.2.1.3, 4.2.1.4
   Isocitrate ⇌ H2O + cis-Aconitate  (cytosol)
   Genes: MAHDIM_03775

8. citrate hydro-lyase (cis-aconitate-forming) (rxn00974_c0), EC 4.2.1.3, 4.2.1.4
   Citrate ⇌ H2O + cis-Aconitate  (cytosol)
   Genes: MAHDIM_03775

9. isocitrate hydro-lyase (cis-aconitate-forming) (rxn15280_c0), EC 4.2.1.3, 4.2.1.4
   D-threo-Isocitric acid ⇌ H2O + cis-Aconitate  (cytosol)
   Genes: MAHDIM_03775

10. isocitrate hydro-lyase (cis-aconitate-forming) (rxn15281_c0), EC 4.2.1.3, 4.2.1.4
   D-erythro-Isocitric acid ⇌ H2O + cis-Aconitate  (cytosol)
   Genes: MAHDIM_03775

11. citrate hydroxymutase (rxn15171_c0), EC 4.2.1.3, 4.2.1.4
   Citrate ⇌ D-threo-Isocitric acid  (cytosol)
   Genes: MAHDIM_03775

12. Isocitrate:NADP+ oxidoreductase (decarboxylating) (rxn15022_c0), EC 1.1.1.42
   NADP + D-threo-Isocitric acid → CO2 + 2-Oxoglutarate + NADPH  (cytosol)
   Genes: MAHDIM_03780

13. citrate hydroxymutase (rxn15172_c0), EC 4.2.1.3, 4.2.1.4
   Citrate ⇌ D-erythro-Isocitric acid  (cytosol)
   Genes: MAHDIM_03775

14. Isocitrate:NADP+ oxidoreductase (decarboxylating) (rxn15023_c0), EC 1.1.1.42
   NADP + D-erythro-Isocitric acid → CO2 + 2-Oxoglutarate + NADPH  (cytosol)
   Genes: MAHDIM_03780

Genes: MAHDIM_03780, MAHDIM_03775